Transport, Inner Membrane in an organism or community that the file does not name (part 1 of 2)
Subsystem of SRR9222461.asm1 (Gibbons-Lab/2021_microbiome_course_data), a genome-scale metabolic model of an organism or community that the file does not name. It holds 174 reactions and 89 genes.
The model file names no subsystems; reactions are grouped by the subsystem or pathway that their identifiers have in BiGG, VMH, KEGG or MetaCyc, so a group may be only a fragment of its pathway.

1. 1,2 diacylglycerol transport via flipping (periplasm to cytoplasm, n-C14:0) (12DGR140tipp)
   1,2-Diacyl-sn-glycerol (ditetradecanoyl, n-C14:0) [periplasm] → 1,2-Diacyl-sn-glycerol (ditetradecanoyl, n-C14:0) [cytosol]

2. 1,2 diacylglycerol transport via flipping (periplasm to cytoplasm, n-C16:0) (12DGR160tipp)
   1,2-Diacyl-sn-glycerol (dihexadecanoyl, n-C16:0) [periplasm] → 1,2-Diacyl-sn-glycerol (dihexadecanoyl, n-C16:0) [cytosol]

3. 1,2 diacylglycerol transport via flipping (periplasm to cytoplasm, n-C18:0) (12DGR180tipp)
   1,2-Diacyl-sn-glycerol (dioctadecanoyl, n-C18:0) [periplasm] → 1,2-Diacyl-sn-glycerol (dioctadecanoyl, n-C18:0) [cytosol]

4. 1,2 diacylglycerol transport via flipping (periplasm to cytoplasm, n-C18:1) (12DGR181tipp)
   1,2-Diacyl-sn-glycerol (dioctadec-11-enoyl, n-C18:1) [periplasm] → 1,2-Diacyl-sn-glycerol (dioctadec-11-enoyl, n-C18:1) [cytosol]

5. 2 5 diketo D gluconate transport via proton symport  reversible  periplasm (25DKGLCNt2rpp)
   2,5-diketo-D-gluconate [periplasm] + H+ [periplasm] → 2,5-diketo-D-gluconate [cytosol] + H+ [cytosol]

6. 2-Acyl-sn-glycero-3-phosphatidate (n-C14:1) transporter via facilitated diffusion (periplasm) (2AGPA141tipp)
   2-tetradec-7-enoyl-sn-glycerol 3-phosphate [periplasm] → 2-tetradec-7-enoyl-sn-glycerol 3-phosphate [cytosol]

7. 2-Acyl-sn-glycero-3-phosphatidate (n-C16:1) transporter via facilitated diffusion (periplasm) (2AGPA161tipp)
   2-hexadec-9-enoyl-sn-glycerol 3-phosphate [periplasm] → 2-hexadec-9-enoyl-sn-glycerol 3-phosphate [cytosol]

8. 2-Acyl-sn-glycero-3-phosphoethanolamine (n-C12:0) transporter via facilitated diffusion (periplasm) (2AGPE120tipp)
   2-Acyl-sn-glycero-3-phosphoethanolamine (n-C12:0) [periplasm] → 2-Acyl-sn-glycero-3-phosphoethanolamine (n-C12:0) [cytosol]

9. 2-Acyl-sn-glycero-3-phosphoethanolamine (n-C14:0) transporter via facilitated diffusion (periplasm) (2AGPE140tipp)
   2-Acyl-sn-glycero-3-phosphoethanolamine (n-C14:0) [periplasm] → 2-Acyl-sn-glycero-3-phosphoethanolamine (n-C14:0) [cytosol]

10. 2-Acyl-sn-glycero-3-phosphoethanolamine (n-C14:1) transporter via facilitated diffusion (periplasm) (2AGPE141tipp)
   2-Acyl-sn-glycero-3-phosphoethanolamine (n-C14:1) [periplasm] → 2-Acyl-sn-glycero-3-phosphoethanolamine (n-C14:1) [cytosol]

11. 2-Acyl-sn-glycero-3-phosphoethanolamine (n-C16:1) transporter via facilitated diffusion (periplasm) (2AGPE161tipp)
   2-Acyl-sn-glycero-3-phosphoethanolamine (n-C16:1) [periplasm] → 2-Acyl-sn-glycero-3-phosphoethanolamine (n-C16:1) [cytosol]

12. 2-Acyl-sn-glycero-3-phosphoethanolamine (n-C18:1) transporter via facilitated diffusion (periplasm) (2AGPE181tipp)
   2-Acyl-sn-glycero-3-phosphoethanolamine (n-C18:1) [periplasm] → 2-Acyl-sn-glycero-3-phosphoethanolamine (n-C18:1) [cytosol]

13. 2-Acyl-sn-glycero-3-phosphoglycerol (n-C12:0) transporter via facilitated diffusion (periplasm) (2AGPG120tipp)
   2-Acyl-sn-glycero-3-phosphoglycerol (n-C12:0) [periplasm] → 2-Acyl-sn-glycero-3-phosphoglycerol (n-C12:0) [cytosol]

14. 2-Acyl-sn-glycero-3-phosphoglycerol (n-C14:0) transporter via facilitated diffusion (periplasm) (2AGPG140tipp)
   2-Acyl-sn-glycero-3-phosphoglycerol (n-C14:0) [periplasm] → 2-Acyl-sn-glycero-3-phosphoglycerol (n-C14:0) [cytosol]

15. 2-Acyl-sn-glycero-3-phosphoglycerol (n-C14:1) transporter via facilitated diffusion (periplasm) (2AGPG141tipp)
   2-Acyl-sn-glycero-3-phosphoglycerol (n-C14:1) [periplasm] → 2-Acyl-sn-glycero-3-phosphoglycerol (n-C14:1) [cytosol]

16. 2-Acyl-sn-glycero-3-phosphoglycerol (n-C16:0) transporter via facilitated diffusion (periplasm) (2AGPG160tipp)
   2-Acyl-sn-glycero-3-phosphoglycerol (n-C16:0) [periplasm] → 2-Acyl-sn-glycero-3-phosphoglycerol (n-C16:0) [cytosol]

17. 2-Acyl-sn-glycero-3-phosphoglycerol (n-C16:1) transporter via facilitated diffusion (periplasm) (2AGPG161tipp)
   2-Acyl-sn-glycero-3-phosphoglycerol (n-C16:1) [periplasm] → 2-Acyl-sn-glycero-3-phosphoglycerol (n-C16:1) [cytosol]

18. 2-Acyl-sn-glycero-3-phosphoglycerol (n-C18:0) transporter via facilitated diffusion (periplasm) (2AGPG180tipp)
   2-Acyl-sn-glycero-3-phosphoglycerol (n-C18:0) [periplasm] → 2-Acyl-sn-glycero-3-phosphoglycerol (n-C18:0) [cytosol]

19. 2-Acyl-sn-glycero-3-phosphoglycerol (n-C18:1) transporter via facilitated diffusion (periplasm) (2AGPG181tipp)
   2-Acyl-sn-glycero-3-phosphoglycerol (n-C18:1) [periplasm] → 2-Acyl-sn-glycero-3-phosphoglycerol (n-C18:1) [cytosol]

20. 3OXOADPt LPAREN pp RPAREN (3OXOADPt_pp)
   3-Oxoadipate [periplasm] + H+ [periplasm] → 3-Oxoadipate [cytosol] + H+ [cytosol]

21. 4 Oxopentanoate transport via Na symport (4OXPTNtpp)
   4 Oxopentanoate [periplasm] + Sodium [periplasm] → 4 Oxopentanoate [cytosol] + Sodium [cytosol]

22. 5-Dehydro-D-gluconate transport via proton symport, reversible (periplasm) (5DGLCNt2rpp)
   5-Dehydro-D-gluconate [periplasm] + H+ [periplasm] → 5-Dehydro-D-gluconate [cytosol] + H+ [cytosol]
   Genes: k141_59_9

23. N-Acetyl-D-glucosamine transport via PEP:Pyr PTS  (periplasm) (ACGAptspp)
   N-Acetyl-D-glucosamine [periplasm] + Phosphoenolpyruvate [cytosol] → N-Acetyl-D-glucosamine 6-phosphate [cytosol] + Pyruvate [cytosol]
   Genes: k141_70_17 or (k141_59_76 and k141_70_17) or (k141_70_17 and k141_70_19) or (k141_59_76 and k141_70_17 and k141_70_19)

24. Adenine transport via proton symport (reversible) (periplasm) (ADEt2rpp)
   Adenine [periplasm] + H+ [periplasm] → Adenine [cytosol] + H+ [cytosol]
   Genes: k141_121_84 or k141_49_27

25. D-alanyl-D-alanine (DalaDala) transport via ABC system (periplasm) (ALAALAabcpp)
   D-Alanyl-D-alanine [periplasm] + ATP [cytosol] + H2O [cytosol] → ADP [cytosol] + D-Alanyl-D-alanine [cytosol] + H+ [cytosol] + Phosphate [cytosol]
   Genes: k141_44_48 or (k141_122_24 and k141_44_47 and k141_44_48) or (k141_44_46 and k141_44_47 and k141_44_48) or (k141_122_25 and k141_44_46 and k141_44_48 and k141_44_49) or (k141_122_25 and k141_44_48 and k141_44_49 and k141_44_50) or (k141_122_25 and k141_44_46 and k141_44_48 and k141_44_49 and k141_44_50) or (k141_44_46 and k141_44_47 and k141_44_48 and k141_44_49 and k141_44_50)

26. L-alanine transport via ABC system (periplasm) (ALAabcpp)
   L-Alanine [periplasm] + ATP [cytosol] + H2O [cytosol] → ADP [cytosol] + L-Alanine [cytosol] + H+ [cytosol] + Phosphate [cytosol]
   Genes: k141_91_37 and k141_91_38 and k141_91_39 and k141_91_40

27. L-alanine transport in via sodium symport (periplasm) (ALAt4pp)
   L-Alanine [periplasm] + Sodium [periplasm] → L-Alanine [cytosol] + Sodium [cytosol]
   Genes: k141_109_8 or k141_31_22 or k141_80_98

28. Arbutin transport via PEP:Pyr PTS (periplasm) (ARBTptspp)
   Arbutin [periplasm] + Phosphoenolpyruvate [cytosol] → Arbutin 6-phosphate [cytosol] + Pyruvate [cytosol]
   Genes: (k141_106_37 and k141_59_76) or (k141_133_25 and k141_59_76)

29. L-arabinose transport via ABC system (periplasm) (ARBabcpp), EC 3.6.3.17
   L-Arabinose [periplasm] + ATP [cytosol] + H2O [cytosol] → ADP [cytosol] + L-Arabinose [cytosol] + H+ [cytosol] + Phosphate [cytosol]
   Genes: k141_49_31

30. L-arginine transport via ABC system (periplasm) (ARGabcpp), EC 3.6.3.21
   L-Arginine [periplasm] + ATP [cytosol] + H2O [cytosol] → ADP [cytosol] + L-Arginine [cytosol] + H+ [cytosol] + Phosphate [cytosol]
   Genes: k141_148_89 or k141_80_53 or k141_80_64 or (k141_146_13 and k141_80_64) or (k141_148_89 and k141_80_51) or (k141_80_53 and k141_80_64) or (k141_80_64 and k141_80_65) or (k141_148_89 and k141_80_51 and k141_80_64) or (k141_80_51 and k141_80_52 and k141_80_64) or (k141_80_51 and k141_80_53 and k141_80_64) or (k141_80_51 and k141_80_64 and k141_80_65)

31. L-aspartate transport via ABC system (periplasm) (ASPabcpp), EC 3.6.3.21
   L-Aspartate [periplasm] + ATP [cytosol] + H2O [cytosol] → ADP [cytosol] + L-Aspartate [cytosol] + H+ [cytosol] + Phosphate [cytosol]
   Genes: k141_80_53 or (k141_138_26 and k141_80_52)

32. Bicarbonate transport via ABC system (periplasm) (BCT1_syn)
   ATP [cytosol] + H2O [cytosol] + Bicarbonate [periplasm] → ADP [cytosol] + H+ [cytosol] + Bicarbonate [cytosol] + Phosphate [cytosol]
   Genes: k141_121_7 and k141_31_82

33. Lysine/Cadaverine antiporter (periplasm) (CADVtpp)
   1,5-Diaminopentane [cytosol] + H+ [periplasm] + L-Lysine [periplasm] → 1,5-Diaminopentane [periplasm] + H+ [cytosol] + L-Lysine [cytosol]

34. Cellobiose transport via PEPPyr PTS (CELBpts)
   Cellobiose [extracellular space] + Phosphoenolpyruvate [cytosol] → 6-Phospho-beta-D-glucosyl-(1,4)-D-glucose [cytosol] + Pyruvate [cytosol]
   Genes: k141_59_76 or (k141_133_25 and k141_59_76)

35. L-Cysteinylglycine (Cys-Gly) transport via ABC system (periplasm) (CGLYabcpp)
   ATP [cytosol] + Cys Gly [periplasm] + H2O [cytosol] → ADP [cytosol] + Cys Gly [cytosol] + H+ [cytosol] + Phosphate [cytosol]
   Genes: (k141_122_25 and k141_44_46 and k141_44_48 and k141_44_49) or (k141_122_25 and k141_44_48 and k141_44_49 and k141_44_50) or (k141_122_25 and k141_44_46 and k141_44_48 and k141_44_49 and k141_44_50) or (k141_44_46 and k141_44_47 and k141_44_48 and k141_44_49 and k141_44_50)

36. Chitobiose transport via PEP:Pyr PTS (periplasm) (CHTBSptspp)
   N,N'-diacetylchitobiose [periplasm] + Phosphoenolpyruvate [cytosol] → Diacetylchitobiose-6-phosphate [cytosol] + Pyruvate [cytosol]
   Genes: k141_59_76

37. Chloramphenicol transport via diffusion  periplasm to cytosol (CMt2ppi)
   Chloramphenicol [periplasm] → Chloramphenicol [cytosol]

38. CO2 transporter via diffusion (periplasm) (CO2tpp)
   CO2 [periplasm] ⇌ CO2 [cytosol]
   Genes: none (spontaneous)

39. L-carnitine transport via ABC system (periplasm) (CRNabcpp)
   ATP [cytosol] + L-Carnitine [periplasm] + H2O [cytosol] → ADP [cytosol] + L-Carnitine [cytosol] + H+ [cytosol] + Phosphate [cytosol]
   Genes: k141_80_44 or (k141_22_54 and k141_91_24)

40. Copper transport via ABC system (periplasm) (CUabcpp), EC 3.6.3.4
   ATP [cytosol] + Copper [periplasm] + H2O [cytosol] → ADP [cytosol] + Copper [cytosol] + H+ [cytosol] + Phosphate [cytosol]
   Genes: k141_31_82 or k141_77_131

41. Co transport via diffusion (periplasm to cytosol) (Cotpp)
   Carbon monoxide [periplasm] ⇌ Carbon monoxide [cytosol]
   Genes: none (spontaneous)

42. D-alanine transport via ABC peptide transporter (DALAabcpp)
   D-Alanine [periplasm] + ATP [cytosol] + H2O [cytosol] → ADP [cytosol] + D-Alanine [cytosol] + H+ [cytosol] + Phosphate [cytosol]
   Genes: k141_91_37 and k141_91_38 and k141_91_39 and k141_91_40

43. Iron (III) transport via ABC system (GTP) (periplasm) (FE3Gabcpp)
   Iron (Fe3+) [periplasm] + GTP [cytosol] + H2O [cytosol] → Iron (Fe3+) [cytosol] + GDP [cytosol] + H+ [cytosol] + Phosphate [cytosol]
   Genes: k141_130_22

44. Enterochelin transport2 via ABC system periplasm (FEENTER2tpp)
   ATP [cytosol] + Enterochelin [cytosol] + H2O [cytosol] → ADP [cytosol] + Enterochelin [periplasm] + H+ [cytosol] + Phosphate [cytosol]
   Genes: k141_130_117 or k141_91_85

45. Fructoselysine transport via proton symport (periplasm) (FRULYSt2pp)
   Fructoselysine [periplasm] + H+ [periplasm] → Fructoselysine [cytosol] + H+ [cytosol]

46. Fructose transport via PEP:Pyr PTS (f6p generating) (periplasm) (FRUpts2pp)
   D-Fructose [periplasm] + Phosphoenolpyruvate [cytosol] → D-Fructose 6-phosphate [cytosol] + Pyruvate [cytosol]
   Genes: (k141_130_6 and k141_130_7) or (k141_130_6 and k141_130_7 and k141_59_76)

47. D-fructose transport via PEP:Pyr PTS (periplasm) (FRUptspp)
   D-Fructose [periplasm] + Phosphoenolpyruvate [cytosol] → D-Fructose 1-phosphate [cytosol] + Pyruvate [cytosol]
   Genes: (k141_128_8 and k141_24_18) or (k141_24_18 and k141_59_76) or (k141_128_8 and k141_24_18 and k141_59_76)

48. Sn-glycerol-3-phosphocholine transport via ABC system (periplasm) (G3PCabcpp)
   ATP [cytosol] + Sn-Glycero-3-phosphocholine [periplasm] + H2O [cytosol] → ADP [cytosol] + Sn-Glycero-3-phosphocholine [cytosol] + H+ [cytosol] + Phosphate [cytosol]
   Genes: (k141_16_21 and k141_58_22) or (k141_36_21 and k141_58_22 and k141_80_89)

49. Sn-glycerol-3-phosphoethanolamine transport via ABC system (periplasm) (G3PEabcpp)
   ATP [cytosol] + Sn-Glycero-3-phosphoethanolamine [periplasm] + H2O [cytosol] → ADP [cytosol] + Sn-Glycero-3-phosphoethanolamine [cytosol] + H+ [cytosol] + Phosphate [cytosol]
   Genes: (k141_16_21 and k141_58_22) or (k141_36_21 and k141_58_22 and k141_80_89)

50. Sn-glycerol-3-phosphoglycerol transport via ABC system (periplasm) (G3PGabcpp)
   ATP [cytosol] + Glycerophosphoglycerol [periplasm] + H2O [cytosol] → ADP [cytosol] + Glycerophosphoglycerol [cytosol] + H+ [cytosol] + Phosphate [cytosol]
   Genes: (k141_16_21 and k141_58_22) or (k141_36_21 and k141_58_22 and k141_80_89)

51. Sn-glycerol-3-phosphoethanolamine transport via ABC system (periplasm) (G3PIabcpp)
   ATP [cytosol] + Sn-Glycero-3-phospho-1-inositol [periplasm] + H2O [cytosol] → ADP [cytosol] + Sn-Glycero-3-phospho-1-inositol [cytosol] + H+ [cytosol] + Phosphate [cytosol]
   Genes: (k141_16_21 and k141_58_22) or (k141_36_21 and k141_58_22 and k141_80_89)

52. Sn-glycerol-3-phosphoserine transport via ABC system (periplasm) (G3PSabcpp)
   ATP [cytosol] + Glycerophosphoserine [periplasm] + H2O [cytosol] → ADP [cytosol] + Glycerophosphoserine [cytosol] + H+ [cytosol] + Phosphate [cytosol]
   Genes: (k141_16_21 and k141_58_22) or (k141_36_21 and k141_58_22 and k141_80_89)

53. D-galacturonate transport via proton symport, reversible (periplasm) (GALURt2rpp)
   D-Galacturonate [periplasm] + H+ [periplasm] → D-Galacturonate [cytosol] + H+ [cytosol]
   Genes: k141_145_6 and k141_154_38

54. D-galactose transport via ABC system (periplasm) (GALabcpp), EC 3.6.3.17
   ATP [cytosol] + D-Galactose [periplasm] + H2O [cytosol] → ADP [cytosol] + D-Galactose [cytosol] + H+ [cytosol] + Phosphate [cytosol]
   Genes: k141_44_39 or (k141_49_30 and k141_49_32) or (k141_49_30 and k141_49_31 and k141_49_32)

55. D-gluconate transport via proton symport, reversible (periplasm) (GLCNt2rpp)
   D-Gluconate [periplasm] + H+ [periplasm] → D-Gluconate [cytosol] + H+ [cytosol]
   Genes: k141_59_9

56. D-glucuronate transport via proton symport, reversible (periplasm) (GLCURt2rpp)
   D-Glucuronate [periplasm] + H+ [periplasm] → D-Glucuronate [cytosol] + H+ [cytosol]
   Genes: k141_145_6 and k141_154_38

57. D-glucose transport via ABC system (periplasm) (GLCabcpp), EC 3.6.3.17
   ATP [cytosol] + D-Glucose [periplasm] + H2O [cytosol] → ADP [cytosol] + D-Glucose [cytosol] + H+ [cytosol] + Phosphate [cytosol]
   Genes: (k141_140_12 and k141_58_22) or (k141_49_30 and k141_49_32) or (k141_49_30 and k141_49_31 and k141_49_32)

58. D-glucose transport via PEP:Pyr PTS (periplasm) (GLCptspp)
   D-Glucose [periplasm] + Phosphoenolpyruvate [cytosol] → D-Glucose 6-phosphate [cytosol] + Pyruvate [cytosol]
   Genes: k141_70_19 or (k141_130_6 and k141_130_7) or (k141_59_76 and k141_70_19) or (k141_70_17 and k141_70_19) or (k141_102_30 and k141_59_76 and k141_70_19) or (k141_130_6 and k141_130_7 and k141_59_76) or (k141_59_76 and k141_70_17 and k141_70_19)

59. L-glutamine transport via ABC system (periplasm) (GLNabcpp), EC 3.6.3.21
   ATP [cytosol] + L-Glutamine [periplasm] + H2O [cytosol] → ADP [cytosol] + L-Glutamine [cytosol] + H+ [cytosol] + Phosphate [cytosol]
   Genes: (k141_80_53 and k141_80_64) or (k141_80_51 and k141_80_52 and k141_80_53) or (k141_80_51 and k141_80_52 and k141_80_65)

60. L-glutamate transport via ABC system (periplasm) (GLUabcpp), EC 3.6.3.21
   ATP [cytosol] + L-Glutamate [periplasm] + H2O [cytosol] → ADP [cytosol] + L-Glutamate [cytosol] + H+ [cytosol] + Phosphate [cytosol]
   Genes: k141_80_53 or (k141_138_26 and k141_80_52)

61. L-glutamate transport via proton symport, reversible (periplasm) (GLUt2rpp)
   L-Glutamate [periplasm] + H+ [periplasm] → L-Glutamate [cytosol] + H+ [cytosol]
   Genes: k141_36_12

62. Na+/glutamate symport (periplasm) (GLUt4pp)
   L-Glutamate [periplasm] + Sodium [periplasm] → L-Glutamate [cytosol] + Sodium [cytosol]
   Genes: k141_36_12

63. Sn-Glycerol 3-phosphate transport via ABC system (periplasm) (GLYC3Pabcpp), EC 3.6.3.20
   ATP [cytosol] + Glycerol 3-phosphate [periplasm] + H2O [cytosol] → ADP [cytosol] + Glycerol 3-phosphate [cytosol] + H+ [cytosol] + Phosphate [cytosol]
   Genes: (k141_16_21 and k141_58_22) or (k141_36_21 and k141_58_22 and k141_80_89)

64. Glycerol transport via channel (periplasm) (GLYCtpp)
   Glycerol [cytosol] ⇌ Glycerol [periplasm]
   Genes: none (spontaneous)

65. Guanine transport in via proton symport (periplasm) (GUAt2pp)
   Guanine [periplasm] + H+ [periplasm] → Guanine [cytosol] + H+ [cytosol]
   Genes: k141_121_84 or k141_49_27

66. Guanine transport via diffusion (periplasm) (GUAtpp)
   Guanine [periplasm] ⇌ Guanine [cytosol]
   Genes: k141_121_84 or k141_49_27

67. H2O transport via diffusion (periplasm) (H2Otpp)
   H2O [periplasm] ⇌ H2O [cytosol]
   Genes: none (spontaneous)

68. S 3 Hydroxyacetylthio acid transport diffusion C40   periplasm (HAT40tpp)
   3 Hydroxy 4 acetylthiobutanoic acid [periplasm] ⇌ 3 Hydroxy 4 acetylthiobutanoic acid [cytosol]

69. Mercury  Hg2  transport via diffusion  periplasm to cytoplasm (HG2tppi)
   Mercury charged 2 [periplasm] → Mercury charged 2 [cytosol]

70. L-histidine transport via ABC system (periplasm) (HISabcpp), EC 3.6.3.21
   ATP [cytosol] + H2O [cytosol] + L-Histidine [periplasm] → ADP [cytosol] + H+ [cytosol] + L-Histidine [cytosol] + Phosphate [cytosol]
   Genes: k141_80_53 or (k141_146_13 and k141_80_64) or (k141_80_53 and k141_80_64) or (k141_80_64 and k141_80_65) or (k141_91_37 and k141_91_38 and k141_91_39 and k141_91_40)

71. Hypoxanthine transport in via proton symport (periplasm) (HXANt2pp)
   H+ [periplasm] + Hypoxanthine [periplasm] → H+ [cytosol] + Hypoxanthine [cytosol]
   Genes: k141_49_27

72. Hypoxanthine transport (periplasm) (HYXNtpp)
   Hypoxanthine [periplasm] ⇌ Hypoxanthine [cytosol]
   Genes: k141_49_27

73. L-idonate transport via proton symport, reversible (periplasm) (IDONt2rpp), EC 3.6.3
   H+ [periplasm] + L-Idonate [periplasm] → H+ [cytosol] + L-Idonate [cytosol]
   Genes: k141_59_9

74. L-isoleucine transport via ABC system (periplasm) (ILEabcpp)
   ATP [cytosol] + H2O [cytosol] + L-Isoleucine [periplasm] → ADP [cytosol] + H+ [cytosol] + L-Isoleucine [cytosol] + Phosphate [cytosol]
   Genes: k141_80_53 or (k141_91_38 and k141_91_39 and k141_91_40) or (k141_91_37 and k141_91_38 and k141_91_39 and k141_91_40)

75. L-isoleucine reversible transport via proton symport (periplasm) (ILEt2rpp)
   H+ [periplasm] + L-Isoleucine [periplasm] → H+ [cytosol] + L-Isoleucine [cytosol]
   Genes: k141_80_87

76. Indole transport via proton symport, irreversible (periplasm) (INDOLEt2pp)
   H+ [periplasm] + Indole [periplasm] → H+ [cytosol] + Indole [cytosol]
   Genes: k141_130_25

77. L-leucine transport via ABC system (periplasm) (LEUabcpp)
   ATP [cytosol] + H2O [cytosol] + L-Leucine [periplasm] → ADP [cytosol] + H+ [cytosol] + L-Leucine [cytosol] + Phosphate [cytosol]
   Genes: k141_80_53 or (k141_91_38 and k141_91_39 and k141_91_40) or (k141_91_37 and k141_91_38 and k141_91_39 and k141_91_40)

78. L-leucine reversible transport via proton symport (periplasm) (LEUt2rpp)
   H+ [periplasm] + L-Leucine [periplasm] → H+ [cytosol] + L-Leucine [cytosol]
   Genes: k141_80_87

79. L-lysine transport via ABC system (periplasm) (LYSabcpp), EC 3.6.3.21
   ATP [cytosol] + H2O [cytosol] + L-Lysine [periplasm] → ADP [cytosol] + H+ [cytosol] + L-Lysine [cytosol] + Phosphate [cytosol]
   Genes: k141_80_64 or (k141_146_13 and k141_80_64) or (k141_80_51 and k141_80_64) or (k141_80_53 and k141_80_64) or (k141_80_64 and k141_80_65) or (k141_80_51 and k141_80_53 and k141_80_64) or (k141_80_51 and k141_80_64 and k141_80_65) or (k141_80_53 and k141_80_64 and k141_80_66)

80. Maltohexaose transport via ABC system (periplasm) (MALTHXabcpp)
   ATP [cytosol] + H2O [cytosol] + Maltohexaose [periplasm] → ADP [cytosol] + H+ [cytosol] + Maltohexaose [cytosol] + Phosphate [cytosol]
   Genes: k141_58_22 or (k141_22_55 and k141_58_22)

81. Maltose transport via ABC system (periplasm) (MALTabcpp), EC 3.6.3.19
   ATP [cytosol] + H2O [cytosol] + Maltose [periplasm] → ADP [cytosol] + H+ [cytosol] + Maltose [cytosol] + Phosphate [cytosol]
   Genes: k141_58_22 or (k141_22_55 and k141_58_22)

82. Maltose transport via PEP:Pyr PTS (periplasm) (MALTptspp)
   Maltose [periplasm] + Phosphoenolpyruvate [cytosol] → Maltose 6'-phosphate [cytosol] + Pyruvate [cytosol]
   Genes: k141_70_19 or (k141_59_76 and k141_70_19) or (k141_102_30 and k141_59_76 and k141_70_19)

83. 2-O-alpha-mannosyl-D-glycerate transport via PEP:Pyr PTS (periplasm) (MANGLYCptspp)
   2(alpha-D-Mannosyl)-D-glycerate [periplasm] + Phosphoenolpyruvate [cytosol] → 2(alpha-D-Mannosyl-6-phosphate)-D-glycerate [cytosol] + Pyruvate [cytosol]
   Genes: k141_24_18 and k141_59_76

84. D-mannose transport via PEP:Pyr PTS (periplasm) (MANptspp)
   D-Mannose [periplasm] + Phosphoenolpyruvate [cytosol] → D-Mannose 6-phosphate [cytosol] + Pyruvate [cytosol]
   Genes: (k141_130_6 and k141_130_7) or (k141_130_6 and k141_130_7 and k141_59_76)

85. Melibiose transport in via symport (periplasm) (MELIBt2pp)
   H+ [periplasm] + Melibiose [periplasm] → H+ [cytosol] + Melibiose [cytosol]
   Genes: k141_31_14 or k141_97_12

86. Methanol reversible transport via diffusion (periplasm) (MEOHtrpp)
   Methanol [periplasm] ⇌ Methanol [cytosol]
   Genes: none (spontaneous)

87. D-methionine transport via ABC system (periplasm) (METDabcpp)
   ATP [cytosol] + H2O [cytosol] + D-Methionine [periplasm] → ADP [cytosol] + H+ [cytosol] + D-Methionine [cytosol] + Phosphate [cytosol]
   Genes: (k141_80_44 and k141_80_45) or (k141_80_44 and k141_80_45 and k141_80_46)